AGORA2 Bacteroides fragilis 638R: Transport, periplasmatic (part 2 of 3)
Organism: Bacteroides fragilis 638R
610 reactions.

202. cerivastatin-M1-glucuronide diffusion extracellular to periplasm
   cerivastatin-M1-glucuronide [extracellular space] <=> cerivastatin-M1-glucuronide [periplasm]

203. cerivastatin-M23-glucuronide diffusion extracellular to periplasm
   cerivastatin-M23-glucuronide [extracellular space] <=> cerivastatin-M23-glucuronide [periplasm]

204. L-cysteine diffusion extracellular to periplasm
   L-cysteine [extracellular space] <=> L-cysteine [periplasm]

205. Cytidine diffusion extracellular to periplasm
   Cytidine [extracellular space] <=> Cytidine [periplasm]

206. Cytidine Transport in via Proton Symport, Reversible, periplasmatic
   Cytidine [periplasm] + proton [periplasm] <=> Cytidine [cytosol] + proton [cytosol]

207. Clonazepam diffusion extracellular to periplasm
   Clonazepam [extracellular space] <=> Clonazepam [periplasm]

208. Clonazepam transport, reversible, hypothetical reaction, periplasmatic
   Clonazepam [periplasm] <=> Clonazepam [cytosol]

209. Deaminated Amiodarone Glucuronide (M14) diffusion extracellular to periplasm
   Deaminated Amiodarone Glucuronide (M14) [extracellular space] <=> Deaminated Amiodarone Glucuronide (M14) [periplasm]

210. Deaminated Amiodarone (M5) diffusion extracellular to periplasm
   Deaminated Amiodarone (M5) [extracellular space] <=> Deaminated Amiodarone (M5) [periplasm]

211. 2-deoxyadenosine diffusion extracellular to periplasm
   2-deoxyadenosine [extracellular space] <=> 2-deoxyadenosine [periplasm]

212. deoxyadenosine transport in via proton symport reversible, periplasmatic
   2-deoxyadenosine [periplasm] + proton [periplasm] <=> 2-deoxyadenosine [cytosol] + proton [cytosol]

213. Deoxycholate exporter, periplasmatic
   deoxycholic acid [cytosol] + proton [cytosol] <=> deoxycholic acid [periplasm] + proton [periplasm]

214. deoxycholic acid diffusion extracellular to periplasm
   deoxycholic acid [extracellular space] <=> deoxycholic acid [periplasm]

215. Diclofenac Acyl Glucuronide diffusion extracellular to periplasm
   Diclofenac Acyl Glucuronide [extracellular space] <=> Diclofenac Acyl Glucuronide [periplasm]

216. Diclofenac diffusion extracellular to periplasm
   Diclofenac [extracellular space] <=> Diclofenac [periplasm]

217. Deoxycytidine diffusion extracellular to periplasm
   Deoxycytidine [extracellular space] <=> Deoxycytidine [periplasm]

218. deoxycytidine transport in via proton symport reversible, periplasmatic
   Deoxycytidine [periplasm] + proton [periplasm] <=> Deoxycytidine [cytosol] + proton [cytosol]

219. Di-N-Desethylamiodarone Glucuronide Conjugate (DDEA_Glc)  diffusion extracellular to periplasm
   Di-N-Desethylamiodarone Glucuronide Conjugate (DDEA_Glc) [extracellular space] <=> Di-N-Desethylamiodarone Glucuronide Conjugate (DDEA_Glc) [periplasm]

220. Di-N-Desethylamiodarone (DDEA)  diffusion extracellular to periplasm
   Di-N-Desethylamiodarone (DDEA) [extracellular space] <=> Di-N-Desethylamiodarone (DDEA) [periplasm]

221. Desmethylastemozole Glucuronide diffusion extracellular to periplasm
   Desmethylastemozole Glucuronide [extracellular space] <=> Desmethylastemozole Glucuronide [periplasm]

222. Desmethylastemizole diffusion extracellular to periplasm
   Desmethylastemizole [extracellular space] <=> Desmethylastemizole [periplasm]

223. Dextrin diffusion extracellular to periplasm
   Dextrin [extracellular space] <=> Dextrin [periplasm]

224. Dextrin uptake via ABC transporter, periplasmatic
   ATP [cytosol] + Dextrin [periplasm] + Water [cytosol] => ADP [cytosol] + Dextrin [cytosol] + proton [cytosol] + hydrogenphosphate [cytosol]

225. Gemcitabine diffusion extracellular to periplasm
   Gemcitabine [extracellular space] <=> Gemcitabine [periplasm]

226. Gemcitabine (2,2-difluorodeoxycytidine) Purine nucleoside ABC transporter, periplasmatic
   ATP [cytosol] + Gemcitabine [periplasm] + Water [cytosol] => ADP [cytosol] + Gemcitabine [cytosol] + proton [cytosol] + hydrogenphosphate [cytosol]

227. 2,2-Difluorodeoxyuridine export, periplasmatic
   2,2-Difluorodeoxyuridine [cytosol] => 2,2-Difluorodeoxyuridine [periplasm]

228. 2,2-Difluorodeoxyuridine diffusion extracellular to periplasm
   2,2-Difluorodeoxyuridine [extracellular space] <=> 2,2-Difluorodeoxyuridine [periplasm]

229. Deoxyguanosine diffusion extracellular to periplasm
   Deoxyguanosine [extracellular space] <=> Deoxyguanosine [periplasm]

230. deoxyguanosine transport in via proton symport, periplasmatic
   Deoxyguanosine [periplasm] + proton [periplasm] => Deoxyguanosine [cytosol] + proton [cytosol]

231. Digoxin 16-Glucuronide diffusion extracellular to periplasm
   Digoxin 16-Glucuronide [extracellular space] <=> Digoxin 16-Glucuronide [periplasm]

232. Digoxin diffusion extracellular to periplasm
   Digoxin [extracellular space] <=> Digoxin [periplasm]

233. Deoxyinosine diffusion extracellular to periplasm
   Deoxyinosine [extracellular space] <=> Deoxyinosine [periplasm]

234. deoxyinosine transport in via proton symport, periplasmatic
   Deoxyinosine [periplasm] + proton [periplasm] => Deoxyinosine [cytosol] + proton [cytosol]

235. Deleobuvir Glucuronide diffusion extracellular to periplasm
   Deleobuvir Glucuronide [extracellular space] <=> Deleobuvir Glucuronide [periplasm]

236. Deleobuvir diffusion extracellular to periplasm
   Deleobuvir [extracellular space] <=> Deleobuvir [periplasm]

237. Dimethylamine diffusion extracellular to periplasm
   Dimethylamine [extracellular space] <=> Dimethylamine [periplasm]

238. Dimethylamine transport via proton symport, reversible, periplasmatic
   Dimethylamine [periplasm] + proton [periplasm] <=> Dimethylamine [cytosol] + proton [cytosol]

239. 5-O-Desmethyl Donepezil diffusion extracellular to periplasm
   5-O-Desmethyl Donepezil [extracellular space] <=> 5-O-Desmethyl Donepezil [periplasm]

240. 6-O-Desmethyldonepezil diffusion extracellular to periplasm
   6-O-Desmethyldonepezil [extracellular space] <=> 6-O-Desmethyldonepezil [periplasm]

241. Donepezil Metabolite M11 diffusion extracellular to periplasm
   Donepezil Metabolite M11 [extracellular space] <=> Donepezil Metabolite M11 [periplasm]

242. Donepezil Metabolite M12 diffusion extracellular to periplasm
   Donepezil Metabolite M12 [extracellular space] <=> Donepezil Metabolite M12 [periplasm]

243. Donepezil Metabolite M13 diffusion extracellular to periplasm
   Donepezil Metabolite M13 [extracellular space] <=> Donepezil Metabolite M13 [periplasm]

244. Donepezil Metabolite M14 diffusion extracellular to periplasm
   Donepezil Metabolite M14 [extracellular space] <=> Donepezil Metabolite M14 [periplasm]

245. Donepezil Metabolite M9 diffusion extracellular to periplasm
   Donepezil Metabolite M9 [extracellular space] <=> Donepezil Metabolite M9 [periplasm]

246. Etravarine Dihydroxylated Glucuronide diffusion extracellular to periplasm
   Etravarine Dihydroxylated Glucuronide [extracellular space] <=> Etravarine Dihydroxylated Glucuronide [periplasm]

247. Etravarine Dihydroxylated (M4, M5, M6) diffusion extracellular to periplasm
   Etravarine Dihydroxylated (M4, M5, M6) [extracellular space] <=> Etravarine Dihydroxylated (M4, M5, M6) [periplasm]

248. Dihydroxyvoriconazole Glucuronide diffusion extracellular to periplasm
   Dihydroxyvoriconazole Glucuronide [extracellular space] <=> Dihydroxyvoriconazole Glucuronide [periplasm]

249. Dihydroxyvoriconazole diffusion extracellular to periplasm
   Dihydroxyvoriconazole [extracellular space] <=> Dihydroxyvoriconazole [periplasm]

250. disialyl-T antigen diffusion extracellular to periplasm
   disialyl-T antigen [extracellular space] <=> disialyl-T antigen [periplasm]

251. Deoxyuridine diffusion extracellular to periplasm
   Deoxyuridine [extracellular space] <=> Deoxyuridine [periplasm]

252. deoxyuridine transport in via proton symport, periplasmatic
   Deoxyuridine [periplasm] + proton [periplasm] => Deoxyuridine [cytosol] + proton [cytosol]

253. Dextrorphan O-Glucuronide diffusion extracellular to periplasm
   Dextrorphan O-Glucuronide [extracellular space] <=> Dextrorphan O-Glucuronide [periplasm]

254. Dextrorphan diffusion extracellular to periplasm
   Dextrorphan [extracellular space] <=> Dextrorphan [periplasm]

255. Efavirenz Glucuronide diffusion extracellular to periplasm
   Efavirenz Glucuronide [extracellular space] <=> Efavirenz Glucuronide [periplasm]

256. Efavirenz diffusion extracellular to periplasm
   Efavirenz [extracellular space] <=> Efavirenz [periplasm]

257. Eltrombopag Glucuronide (M2) diffusion extracellular to periplasm
   Eltrombopag Glucuronide (M2) [extracellular space] <=> Eltrombopag Glucuronide (M2) [periplasm]

258. Eltrombopag M3 (Glucuronide Conjugate) diffusion extracellular to periplasm
   Eltrombopag M3 (Glucuronide Conjugate) [extracellular space] <=> Eltrombopag M3 (Glucuronide Conjugate) [periplasm]

259. Eltrombopag M4 (Glucuronide Conjugate) diffusion extracellular to periplasm
   Eltrombopag M4 (Glucuronide Conjugate) [extracellular space] <=> Eltrombopag M4 (Glucuronide Conjugate) [periplasm]

260. Eltrombopag diffusion extracellular to periplasm
   Eltrombopag [extracellular space] <=> Eltrombopag [periplasm]

261. 17beta-estradiol 3-glucosiduronic acid diffusion extracellular to periplasm
   17beta-estradiol 3-glucosiduronic acid [extracellular space] <=> 17beta-estradiol 3-glucosiduronic acid [periplasm]

262. estradiol diffusion extracellular to periplasm
   Estradiol c [extracellular space] <=> Estradiol c [periplasm]

263. 16-Glucuronide-estriol diffusion extracellular to periplasm
   16-Glucuronide-estriol [extracellular space] <=> 16-Glucuronide-estriol [periplasm]

264. estriol diffusion extracellular to periplasm
   Estriol c [extracellular space] <=> Estriol c [periplasm]

265. estrone 3-glucosiduronic acid diffusion extracellular to periplasm
   estrone 3-glucosiduronic acid [extracellular space] <=> estrone 3-glucosiduronic acid [periplasm]

266. estrone diffusion extracellular to periplasm
   Estrone cytosol [extracellular space] <=> Estrone cytosol [periplasm]

267. Ezetimibe Glucuronide diffusion extracellular to periplasm
   Ezetimibe Glucuronide [extracellular space] <=> Ezetimibe Glucuronide [periplasm]

268. Ezetimibe diffusion extracellular to periplasm
   Ezetimibe [extracellular space] <=> Ezetimibe [periplasm]

269. F1alpha diffusion extracellular to periplasm
   F1alpha [extracellular space] <=> F1alpha [periplasm]

270. Fe2+ diffusion extracellular to periplasm
   Fe2+ [extracellular space] <=> Fe2+ [periplasm]

271. iron (II) transport via ABC system, periplasmatic
   ATP [cytosol] + Fe2+ [periplasm] + Water [cytosol] => ADP [cytosol] + Fe2+ [cytosol] + proton [cytosol] + hydrogenphosphate [cytosol]

272. Fe3+ diffusion extracellular to periplasm
   Fe3+ [extracellular space] <=> Fe3+ [periplasm]

273. iron (III) transport via ABC system, periplasmatic, EC 3.6.3.30
   ATP [cytosol] + Fe3+ [periplasm] + Water [cytosol] => ADP [cytosol] + Fe3+ [cytosol] + proton [cytosol] + hydrogenphosphate [cytosol]

274. Formate diffusion extracellular to periplasm
   Formate [extracellular space] <=> Formate [periplasm]

275. formate transport via diffusion, periplasmatic
   Formate [periplasm] <=> Formate [cytosol]

276. D-Fructose diffusion extracellular to periplasm
   D-Fructose [extracellular space] <=> D-Fructose [periplasm]

277. D-fructose transport in via proton symport reversible, periplasmatic
   D-Fructose [periplasm] + proton [periplasm] <=> D-Fructose [cytosol] + proton [cytosol]

278. Fumarate diffusion extracellular to periplasm
   Fumarate [extracellular space] <=> Fumarate [periplasm]

279. fumarate irreversible transport via symport, periplasmatic
   Fumarate [periplasm] + proton [periplasm] => Fumarate [cytosol] + proton [cytosol]

280. fluvstatin-glucuronide diffusion extracellular to periplasm
   fluvstatin-glucuronide [extracellular space] <=> fluvstatin-glucuronide [periplasm]

281. des-isopropyl-dihydro-fluvastatin-tetranor-glucuronide diffusion extracellular to periplasm
   des-isopropyl-dihydro-fluvastatin-tetranor-glucuronide [extracellular space] <=> des-isopropyl-dihydro-fluvastatin-tetranor-glucuronide [periplasm]

282. des-isopropyl-dihydro-fluvastatin-tetranor diffusion extracellular to periplasm
   des-isopropyl-dihydro-fluvastatin-tetranor [extracellular space] <=> des-isopropyl-dihydro-fluvastatin-tetranor [periplasm]

283. fluvastatin diffusion extracellular to periplasm
   fluvastatin [extracellular space] <=> fluvastatin [periplasm]

284. galacturonate transport in via proton symport, periplasmatic
   D-Galacturonate [cytosol] + proton [cytosol] <=> D-Galacturonate [periplasm] + proton [periplasm]

285. D-Galacturonate diffusion extracellular to periplasm
   D-Galacturonate [extracellular space] <=> D-Galacturonate [periplasm]

286. D-Galactose diffusion extracellular to periplasm
   D-Galactose [extracellular space] <=> D-Galactose [periplasm]

287. D-galactose transport via ABC system, periplasmatic, EC 3.6.3.17
   ATP [cytosol] + D-Galactose [periplasm] + Water [cytosol] => ADP [cytosol] + D-Galactose [cytosol] + proton [cytosol] + hydrogenphosphate [cytosol]

288. Galactose Transport (Uniport), periplasmatic
   D-Galactose [periplasm] <=> D-Galactose [cytosol]

289. D-Galactose Transport via Proton Symport, periplasmatic
   D-Galactose [periplasm] + 2 proton [periplasm] => D-Galactose [cytosol] + 2 proton [cytosol]

290. D-Glucosamine diffusion extracellular to periplasm
   D-Glucosamine [extracellular space] <=> D-Glucosamine [periplasm]

291. glucosamine transport (proton symport), periplasmatic
   D-Glucosamine [periplasm] + proton [periplasm] <=> D-Glucosamine [cytosol] + proton [cytosol]

292. gamma-butyrobetaine diffusion extracellular to periplasm
   gamma-butyrobetaine [extracellular space] <=> gamma-butyrobetaine [periplasm]

293. gbbtn[c] ABC transport, periplasmatic
   ATP [cytosol] + gamma-butyrobetaine [periplasm] + Water [cytosol] => ADP [cytosol] + gamma-butyrobetaine [cytosol] + proton [cytosol] + hydrogenphosphate [cytosol]

294. glucuronide-conjugate of 3-methoxy-acetaminophen diffusion extracellular to periplasm
   glucuronide-conjugate of 3-methoxy-acetaminophen [extracellular space] <=> glucuronide-conjugate of 3-methoxy-acetaminophen [periplasm]

295. D-glucuronate diffusion extracellular to periplasm
   D-glucuronate [extracellular space] <=> D-glucuronate [periplasm]

296. glucuronate transport in via proton symport, periplasmatic
   D-glucuronate [periplasm] + proton [periplasm] <=> D-glucuronate [cytosol] + proton [cytosol]

297. D-glucose diffusion extracellular to periplasm
   D-glucose [extracellular space] <=> D-glucose [periplasm]

298. D-glucose transport via ABC system, periplasmatic, EC 3.6.3.17
   ATP [cytosol] + D-glucose [periplasm] + Water [cytosol] => ADP [cytosol] + D-glucose [cytosol] + proton [cytosol] + hydrogenphosphate [cytosol]

299. Galantamine Glucuronide diffusion extracellular to periplasm
   Galantamine Glucuronide [extracellular space] <=> Galantamine Glucuronide [periplasm]

300. Galantamine diffusion extracellular to periplasm
   Galantamine [extracellular space] <=> Galantamine [periplasm]

301. L-glutamate diffusion extracellular to periplasm
   L-glutamate [extracellular space] <=> L-glutamate [periplasm]

302. glycine betaine diffusion extracellular to periplasm
   glycine betaine [extracellular space] <=> glycine betaine [periplasm]

303. Glycine betaine transport via ABC system, periplasmatic
   ATP [cytosol] + glycine betaine [periplasm] + Water [cytosol] => ADP [cytosol] + glycine betaine [cytosol] + proton [cytosol] + hydrogenphosphate [cytosol]

304. glycogen, structure 2 (glycogenin-1,6-{7[1,4-Glc], 4[1,4-Glc]}) diffusion extracellular to periplasm
   glycogen, structure 2 (glycogenin-1,6-{7[1,4-Glc], 4[1,4-Glc]}) [extracellular space] <=> glycogen, structure 2 (glycogenin-1,6-{7[1,4-Glc], 4[1,4-Glc]}) [periplasm]

305. glycogen, structure 4 (glycogenin-1,6-{2[1,4-Glc], [1,4-Glc]}) diffusion extracellular to periplasm
   glycogen, structure 4 (glycogenin-1,6-{2[1,4-Glc], [1,4-Glc]}) [extracellular space] <=> glycogen, structure 4 (glycogenin-1,6-{2[1,4-Glc], [1,4-Glc]}) [periplasm]

306. glycogen, structure 5 (glycogenin-2[1,4-Glc]) diffusion extracellular to periplasm
   glycogen, structure 5 (glycogenin-2[1,4-Glc]) [extracellular space] <=> glycogen, structure 5 (glycogenin-2[1,4-Glc]) [periplasm]

307. Gemfibrozil 1-O-Beta-Glucuronide diffusion extracellular to periplasm
   Gemfibrozil 1-O-Beta-Glucuronide [extracellular space] <=> Gemfibrozil 1-O-Beta-Glucuronide [periplasm]

308. M3 Glucuronide diffusion extracellular to periplasm
   M3 Glucuronide [extracellular space] <=> M3 Glucuronide [periplasm]

309. Gemfibrozil M3 (Benzoic Acid Metabolite) diffusion extracellular to periplasm
   Gemfibrozil M3 (Benzoic Acid Metabolite) [extracellular space] <=> Gemfibrozil M3 (Benzoic Acid Metabolite) [periplasm]

310. M2 Glucuronide diffusion extracellular to periplasm
   M2 Glucuronide [extracellular space] <=> M2 Glucuronide [periplasm]

311. Gemfibrozil M2 (Benzyl Alcohol Metabolite) diffusion extracellular to periplasm
   Gemfibrozil M2 (Benzyl Alcohol Metabolite) [extracellular space] <=> Gemfibrozil M2 (Benzyl Alcohol Metabolite) [periplasm]

312. M1 Glucuronide diffusion extracellular to periplasm
   M1 Glucuronide [extracellular space] <=> M1 Glucuronide [periplasm]

313. Gemfibrozil M1 (4-Ring Hydroxylated Metabolite) diffusion extracellular to periplasm
   Gemfibrozil M1 (4-Ring Hydroxylated Metabolite) [extracellular space] <=> Gemfibrozil M1 (4-Ring Hydroxylated Metabolite) [periplasm]

314. Gemfibrozil diffusion extracellular to periplasm
   Gemfibrozil [extracellular space] <=> Gemfibrozil [periplasm]

315. GlcNAc-alpha-1,4-Core 1 diffusion extracellular to periplasm
   GlcNAc-alpha-1,4-Core 1 [extracellular space] <=> GlcNAc-alpha-1,4-Core 1 [periplasm]

316. GlcNAc-alpha-1,4-Core 2 diffusion extracellular to periplasm
   GlcNAc-alpha-1,4-Core 2 [extracellular space] <=> GlcNAc-alpha-1,4-Core 2 [periplasm]

317. Guanosine diffusion extracellular to periplasm
   Guanosine [extracellular space] <=> Guanosine [periplasm]

318. Guanosine Transport in via Proton Symport Reversible, periplasmatic
   Guanosine [periplasm] + proton [periplasm] <=> Guanosine [cytosol] + proton [cytosol]

319. glucuronide-thiomethyl-acetaminophen conjugate diffusion extracellular to periplasm
   glucuronide-thiomethyl-acetaminophen conjugate [extracellular space] <=> glucuronide-thiomethyl-acetaminophen conjugate [periplasm]

320. Water diffusion extracellular to periplasm
   Water [extracellular space] <=> Water [periplasm]

321. H2O Transport via Diffusion, periplasmatic
   Water [periplasm] <=> Water [cytosol]

322. Hydrogen sulfide diffusion extracellular to periplasm
   Hydrogen sulfide [extracellular space] <=> Hydrogen sulfide [periplasm]

323. h2s transport (diffusion), periplasmatic
   Hydrogen sulfide [periplasm] <=> Hydrogen sulfide [cytosol]

324. hydrogen transport, periplasmatic
   Hydrogen [cytosol] <=> Hydrogen [periplasm]

325. Hydrogen diffusion extracellular to periplasm
   Hydrogen [extracellular space] <=> Hydrogen [periplasm]

326. lithocholate diffusion extracellular to periplasm
   lithocholate [extracellular space] <=> lithocholate [periplasm]

327. Lithocholate exporter, periplasmatic
   lithocholate [cytosol] + proton [cytosol] <=> lithocholate [periplasm] + proton [periplasm]

328. Mercury (Hg+2) ABC transporter, periplasmatic
   ATP [cytosol] + Water [cytosol] + Hg2+ [cytosol] => ADP [cytosol] + proton [cytosol] + Hg2+ [periplasm] + hydrogenphosphate [cytosol]

329. Hg2+ diffusion extracellular to periplasm
   Hg2+ [extracellular space] <=> Hg2+ [periplasm]

330. Hesperetin 3,7-Diglucuronide diffusion extracellular to periplasm
   Hesperetin 3,7-Diglucuronide [extracellular space] <=> Hesperetin 3,7-Diglucuronide [periplasm]

331. Hesperetin 3-O-Glucuronide 7-Sulfate diffusion extracellular to periplasm
   Hesperetin 3-O-Glucuronide 7-Sulfate [extracellular space] <=> Hesperetin 3-O-Glucuronide 7-Sulfate [periplasm]

332. Hesperetin 3-O-Glucuronide (Aglycone Of Hesperidin) diffusion extracellular to periplasm
   Hesperetin 3-O-Glucuronide (Aglycone Of Hesperidin) [extracellular space] <=> Hesperetin 3-O-Glucuronide (Aglycone Of Hesperidin) [periplasm]

333. Hesperetin 3-O-Sulfate diffusion extracellular to periplasm
   Hesperetin 3-O-Sulfate [extracellular space] <=> Hesperetin 3-O-Sulfate [periplasm]

334. Hesperetin 7-O-Glucuronide 3-Sulfate diffusion extracellular to periplasm
   Hesperetin 7-O-Glucuronide 3-Sulfate [extracellular space] <=> Hesperetin 7-O-Glucuronide 3-Sulfate [periplasm]

335. Hesperetin 7-O-Glucuronide (Aglycone Of Hesperidin) diffusion extracellular to periplasm
   Hesperetin 7-O-Glucuronide (Aglycone Of Hesperidin) [extracellular space] <=> Hesperetin 7-O-Glucuronide (Aglycone Of Hesperidin) [periplasm]

336. Hesperetin 7-O-Sulfate diffusion extracellular to periplasm
   Hesperetin 7-O-Sulfate [extracellular space] <=> Hesperetin 7-O-Sulfate [periplasm]

337. Hesperetin diffusion extracellular to periplasm
   Hesperetin [extracellular space] <=> Hesperetin [periplasm]

338. proton diffusion extracellular to periplasm
   proton [extracellular space] <=> proton [periplasm]

339. ibuprofen acyl glucuronide diffusion extracellular to periplasm
   ibuprofen acyl glucuronide [extracellular space] <=> ibuprofen acyl glucuronide [periplasm]

340. ibuprofen-S diffusion extracellular to periplasm
   ibuprofen-S [extracellular space] <=> ibuprofen-S [periplasm]

341. Indomethacin Glucuronide diffusion extracellular to periplasm
   Indomethacin Glucuronide [extracellular space] <=> Indomethacin Glucuronide [periplasm]

342. Indomethacin diffusion extracellular to periplasm
   Indomethacin [extracellular space] <=> Indomethacin [periplasm]

343. Indole diffusion extracellular to periplasm
   Indole [extracellular space] <=> Indole [periplasm]

344. Indole transport via proton symport, reversible, periplasmatic
   proton [periplasm] + Indole [periplasm] <=> proton [cytosol] + Indole [cytosol]

345. Inosine diffusion extracellular to periplasm
   Inosine [extracellular space] <=> Inosine [periplasm]

346. Inosine Transport in via Proton Symport, Reversible, periplasmatic
   proton [periplasm] + Inosine [periplasm] <=> proton [cytosol] + Inosine [cytosol]

347. Indanyl Glucuronide M1 diffusion extracellular to periplasm
   Indanyl Glucuronide M1 [extracellular space] <=> Indanyl Glucuronide M1 [periplasm]

348. Indinavir diffusion extracellular to periplasm
   Indinavir [extracellular space] <=> Indinavir [periplasm]

349. Isobutyrate, 2-Methylpropanoate diffusion extracellular to periplasm
   Isobutyrate, 2-Methylpropanoate [extracellular space] <=> Isobutyrate, 2-Methylpropanoate [periplasm]

350. Isobutyrate transport via proton symport, periplasmatic
   proton [periplasm] + Isobutyrate, 2-Methylpropanoate [periplasm] <=> proton [cytosol] + Isobutyrate, 2-Methylpropanoate [cytosol]

351. Isocaproate diffusion extracellular to periplasm
   Isocaproate [extracellular space] <=> Isocaproate [periplasm]

352. Isocaproate transport via proton symport, periplasmatic
   proton [periplasm] + Isocaproate [periplasm] <=> proton [cytosol] + Isocaproate [cytosol]

353. Isosorbide 5-Mononitrate 2-Beta-D-Glucuronide diffusion extracellular to periplasm
   Isosorbide 5-Mononitrate 2-Beta-D-Glucuronide [extracellular space] <=> Isosorbide 5-Mononitrate 2-Beta-D-Glucuronide [periplasm]

354. Isosorbide 5-Mononitrate  diffusion extracellular to periplasm
   Isosorbide 5-Mononitrate [extracellular space] <=> Isosorbide 5-Mononitrate [periplasm]

355. Isovalerate, 3-Methylbutanoate diffusion extracellular to periplasm
   Isovalerate, 3-Methylbutanoate [extracellular space] <=> Isovalerate, 3-Methylbutanoate [periplasm]

356. Isovalerate transport via proton symport, periplasmatic
   proton [periplasm] + Isovalerate, 3-Methylbutanoate [periplasm] <=> proton [cytosol] + Isovalerate, 3-Methylbutanoate [cytosol]

357. Kestopentaose (4 fru, 1 glc inulin-type fructo-oligosaccharide) diffusion extracellular to periplasm
   Kestopentaose (4 fru, 1 glc inulin-type fructo-oligosaccharide) [extracellular space] <=> Kestopentaose (4 fru, 1 glc inulin-type fructo-oligosaccharide) [periplasm]

358. Kestotetraose (3 fru, 1 glc inulin-type fructo-oligosaccharide) diffusion extracellular to periplasm
   Kestotetraose (3 fru, 1 glc inulin-type fructo-oligosaccharide) [extracellular space] <=> Kestotetraose (3 fru, 1 glc inulin-type fructo-oligosaccharide) [periplasm]

359. Kestose (2 fru, 1 glc inulin-type fructo-oligosaccharide) diffusion extracellular to periplasm
   Kestose (2 fru, 1 glc inulin-type fructo-oligosaccharide) [extracellular space] <=> Kestose (2 fru, 1 glc inulin-type fructo-oligosaccharide) [periplasm]

360. Ketoprofen Glucuronide diffusion extracellular to periplasm
   Ketoprofen Glucuronide [extracellular space] <=> Ketoprofen Glucuronide [periplasm]

361. Ketoprofen (2-(3-Benzoylphenyl)Propionic Acid) diffusion extracellular to periplasm
   Ketoprofen (2-(3-Benzoylphenyl)Propionic Acid) [extracellular space] <=> Ketoprofen (2-(3-Benzoylphenyl)Propionic Acid) [periplasm]

362. Lactulose diffusion extracellular to periplasm
   Lactulose [extracellular space] <=> Lactulose [periplasm]

363. Lactulose transport via proton symport, periplasmatic
   proton [periplasm] + Lactulose [periplasm] <=> proton [cytosol] + Lactulose [cytosol]

364. D-lactate diffusion extracellular to periplasm
   D-lactate [extracellular space] <=> D-lactate [periplasm]

365. D-Lactate Transport via Proton Symport, periplasmatic
   proton [periplasm] + D-lactate [periplasm] <=> proton [cytosol] + D-lactate [cytosol]

366. L-lactate diffusion extracellular to periplasm
   L-lactate [extracellular space] <=> L-lactate [periplasm]

367. L-Lactate Reversible Transport via Proton Symport, periplasmatic
   proton [periplasm] + L-lactate [periplasm] <=> proton [cytosol] + L-lactate [cytosol]

368. Lactose diffusion extracellular to periplasm
   Lactose [extracellular space] <=> Lactose [periplasm]

369. lactose transport via ABC system (import), periplasmatic
   ATP [cytosol] + Water [cytosol] + Lactose [periplasm] => ADP [cytosol] + proton [cytosol] + Lactose [cytosol] + hydrogenphosphate [cytosol]

370. L-leucine diffusion extracellular to periplasm
   L-leucine [extracellular space] <=> L-leucine [periplasm]

371. L-leucine reversible transport via proton symport, periplasmatic
   proton [periplasm] + L-leucine [periplasm] <=> proton [cytosol] + L-leucine [cytosol]

372. Losartan-E3174/ losartan-M6 diffusion extracellular to periplasm
   Losartan-E3174/ losartan-M6 [extracellular space] <=> Losartan-E3174/ losartan-M6 [periplasm]

373. Losartan-N1-glucuronide diffusion extracellular to periplasm
   Losartan-N1-glucuronide [extracellular space] <=> Losartan-N1-glucuronide [periplasm]

374. Losartan-M4 (glucuronide derivative) diffusion extracellular to periplasm
   Losartan-M4 (glucuronide derivative) [extracellular space] <=> Losartan-M4 (glucuronide derivative) [periplasm]

375. Losartan-N2-glucuronide / Losartan-M7 diffusion extracellular to periplasm
   Losartan-N2-glucuronide / Losartan-M7 [extracellular space] <=> Losartan-N2-glucuronide / Losartan-M7 [periplasm]

376. Losartan diffusion extracellular to periplasm
   Losartan [extracellular space] <=> Losartan [periplasm]

377. L-lysine diffusion extracellular to periplasm
   L-lysine [extracellular space] <=> L-lysine [periplasm]

378. L-lysine transport out via proton antiport reversible, periplasmatic
   proton [periplasm] + L-lysine [cytosol] <=> proton [cytosol] + L-lysine [periplasm]

379. maltotriose diffusion extracellular to periplasm
   maltotriose [extracellular space] <=> maltotriose [periplasm]

380. Maltotriose transport via ABC system, periplasmatic, EC 3.6.3
   ATP [cytosol] + Water [cytosol] + maltotriose [periplasm] => ADP [cytosol] + proton [cytosol] + maltotriose [cytosol] + hydrogenphosphate [cytosol]

381. Maltose diffusion extracellular to periplasm
   Maltose [extracellular space] <=> Maltose [periplasm]

382. maltose transport via ABC system, periplasmatic, EC 3.6.3.19
   ATP [cytosol] + Water [cytosol] + Maltose [periplasm] => ADP [cytosol] + proton [cytosol] + Maltose [cytosol] + hydrogenphosphate [cytosol]

383. mannotriose (beta-1,4) diffusion extracellular to periplasm
   mannotriose (beta-1,4) [extracellular space] <=> mannotriose (beta-1,4) [periplasm]

384. mannotriose transport via ABC transporter, periplasmatic
   ATP [cytosol] + Water [cytosol] + mannotriose (beta-1,4) [periplasm] => ADP [cytosol] + proton [cytosol] + mannotriose (beta-1,4) [cytosol] + hydrogenphosphate [cytosol]

385. D-Mannose diffusion extracellular to periplasm
   D-Mannose [extracellular space] <=> D-Mannose [periplasm]

386. mannose transport via ABC transporter, periplasmatic
   ATP [cytosol] + Water [cytosol] + D-Mannose [periplasm] => ADP [cytosol] + proton [cytosol] + D-Mannose [cytosol] + hydrogenphosphate [cytosol]

387. Midazolam-Glucuronide diffusion extracellular to periplasm
   Midazolam-Glucuronide [extracellular space] <=> Midazolam-Glucuronide [periplasm]

388. Midazolam Glucuronide diffusion extracellular to periplasm
   Midazolam Glucuronide [extracellular space] <=> Midazolam Glucuronide [periplasm]

389. Midazolam diffusion extracellular to periplasm
   Midazolam [extracellular space] <=> Midazolam [periplasm]

390. Melibiose diffusion extracellular to periplasm
   Melibiose [extracellular space] <=> Melibiose [periplasm]

391. melibiose transport via ABC system (import), periplasmatic
   ATP [cytosol] + Water [cytosol] + Melibiose [periplasm] => ADP [cytosol] + proton [cytosol] + Melibiose [cytosol] + hydrogenphosphate [cytosol]

392. L-methionine diffusion extracellular to periplasm
   L-methionine [extracellular space] <=> L-methionine [periplasm]

393. magnesium diffusion extracellular to periplasm
   magnesium [extracellular space] <=> magnesium [periplasm]

394. magnesium transport via ABC system, periplasmatic
   ATP [cytosol] + Water [cytosol] + magnesium [periplasm] => ADP [cytosol] + proton [cytosol] + magnesium [cytosol] + hydrogenphosphate [cytosol]

395. magnesium transport in/out via permease (no H+), periplasmatic
   magnesium [cytosol] <=> magnesium [periplasm]

396. Misonidazole Glucuronide diffusion extracellular to periplasm
   Misonidazole Glucuronide [extracellular space] <=> Misonidazole Glucuronide [periplasm]

397. Misonidazole diffusion extracellular to periplasm
   Misonidazole [extracellular space] <=> Misonidazole [periplasm]

398. Menaquinone Secretion/ Uptake (Menaquinone 8), periplasmatic
   Menaquinone 8 [cytosol] <=> Menaquinone 8 [periplasm]

399. Menaquinone 8 diffusion extracellular to periplasm
   Menaquinone 8 [extracellular space] <=> Menaquinone 8 [periplasm]

400. Mn2+ diffusion extracellular to periplasm
   Mn2+ [extracellular space] <=> Mn2+ [periplasm]

401. manganese transport in via proton symport, periplasmatic
   proton [periplasm] + Mn2+ [periplasm] => proton [cytosol] + Mn2+ [cytosol]

402. Menaquinone 7 secretion, periplasmatic
   Menaquinone 7 [cytosol] => Menaquinone 7 [periplasm]

403. Menaquinone 7 diffusion extracellular to periplasm
   Menaquinone 7 [extracellular space] <=> Menaquinone 7 [periplasm]

404. Morphine 3-Glucuronide diffusion extracellular to periplasm
   Morphine 3-Glucuronide [extracellular space] <=> Morphine 3-Glucuronide [periplasm]

405. Morphine 6-Glucuronide diffusion extracellular to periplasm
   Morphine 6-Glucuronide [extracellular space] <=> Morphine 6-Glucuronide [periplasm]

406. Morphine diffusion extracellular to periplasm
   Morphine [extracellular space] <=> Morphine [periplasm]

407. Metronidazole Beta-D-Glucuronide diffusion extracellular to periplasm
   Metronidazole Beta-D-Glucuronide [extracellular space] <=> Metronidazole Beta-D-Glucuronide [periplasm]